Cardiolipin Biosynthesis CL(18:2(9Z,12Z)/20:2(11Z,14Z)/18:1(9Z)/22:5(7Z,10Z,13Z,16Z,19Z)) (SMP0217987)

Organism: Homo sapiens
Category: Metabolic

Description
Cardiolipin (CL) is an important component of the inner mitochondrial membrane where it constitutes about 20% of the total lipid composition. It is essential for the optimal function of numerous enzymes that are involved in mitochondrial energy metabolism (Wikipedia). Cardiolipin biosynthesis occurs mainly in the mitochondria, but there also exists an alternative synthesis route for CDP-diacylglycerol that takes place in the endoplasmic reticulum. This second route may supplement this pathway. All membrane-localized enzymes are coloured dark green in the image. First, dihydroxyacetone phosphate (or glycerone phosphate) from glycolysis is used by the cytosolic enzyme glycerol-3-phosphate dehydrogenase [NAD(+)] to synthesize sn-glycerol 3-phosphate. Second, the mitochondrial outer membrane enzyme glycerol-3-phosphate acyltransferase esterifies an acyl-group to the sn-1 position of sn-glycerol 3-phosphate to form 1-acyl-sn-glycerol 3-phosphate (lysophosphatidic acid or LPA). Third, the enzyme 1-acyl-sn-glycerol-3-phosphate acyltransferase converts LPA into phosphatidic acid (PA or 1,2-diacyl-sn-glycerol 3-phosphate) by esterifying an acyl-group to the sn-2 position of the glycerol backbone. PA is then transferred to the inner mitochondrial membrane to continue cardiolipin synthesis. Fourth, magnesium-dependent phosphatidate cytidylyltransferase catalyzes the conversion of PA into CDP-diacylglycerol. Fifth, CDP-diacylglycerol--glycerol-3-phosphate 3-phosphatidyltransferase synthesizes phosphatidylglycerophosphate (PGP). Sixth, phosphatidylglycerophosphatase and protein-tyrosine phosphatase dephosphorylates PGP to form phosphatidylglycerol (PG). Last, cardiolipin synthase catalyzes the synthesis of cardiolipin by transferring a phosphatidyl group from a second CDP-diacylglycerol to PG. It requires a divalent metal cation cofactor.

References
PMID 16678169, PMID 21173190, PMID 22409430, PMID 16460752, PMID 24549054, PMID 7772607, PMID 14702039, PMID 17974005